A KEGG organism pathway
Organism: Chlamydia trachomatis D/SotonD6 (Prokaryotes > Bacteria > Chlamydiota > Chlamydia)
The steps and any description are KEGG's general ones. This genome's genes are matched to them by orthology.

Reaction sequence 1 (genes listed for only part of it):
1) UDP-N-acetyl-alpha-D-glucosamine => UDP-3-O-(3-hydroxytetradecanoyl)-N-acetylglucosamine. (3R)-3-Hydroxytetradecanoyl-[acyl-carrier protein] + UDP-N-acetyl-alpha-D-glucosamine <=> Acyl-carrier protein + UDP-3-O-(3-hydroxytetradecanoyl)-N-acetylglucosamine (R04567, EC 2.3.1.129). Catalysed by UDP-N-acetylglucosamine acyltransferase: SOTOND6_00562.
2) UDP-3-O-(3-hydroxytetradecanoyl)-N-acetylglucosamine => UDP-3-O-(3-hydroxytetradecanoyl)-D-glucosamine. UDP-3-O-(3-hydroxytetradecanoyl)-N-acetylglucosamine + H2O <=> UDP-3-O-(3-hydroxytetradecanoyl)-D-glucosamine + Acetate (R04587, EC 3.5.1.108). Catalysed by UDP-3-O-[3-hydroxymyristoyl] N-acetylglucosamine deacetylase: SOTOND6_00564.
3) UDP-3-O-(3-hydroxytetradecanoyl)-D-glucosamine => UDP-2,3-bis(3-hydroxytetradecanoyl)glucosamine. UDP-3-O-(3-hydroxytetradecanoyl)-D-glucosamine + (3R)-3-Hydroxytetradecanoyl-[acyl-carrier protein] <=> UDP-2,3-bis(3-hydroxytetradecanoyl)glucosamine + Acyl-carrier protein (R04550, EC 2.3.1.191). Catalysed by UDP-3-O-[3-hydroxymyristoyl] glucosamine N-acyltransferase: SOTOND6_00252.
4) UDP-2,3-bis(3-hydroxytetradecanoyl)glucosamine => Lipid X. Reaction R04549. No gene is listed for this step.
5) UDP-2,3-bis(3-hydroxytetradecanoyl)glucosamine + Lipid X => Lipid A disaccharide. UDP-2,3-bis(3-hydroxytetradecanoyl)glucosamine + Lipid X <=> UDP + Lipid A disaccharide (R04606, EC 2.4.1.182). Catalysed by lipid-A-disaccharide synthase: SOTOND6_00430.
6) Lipid A disaccharide => 2,3,2'3'-Tetrakis(3-hydroxytetradecanoyl)-D-glucosaminyl-1,6-beta-D-glucosamine 1,4'-bisphosphate. ATP + Lipid A disaccharide <=> ADP + 2,3,2'3'-Tetrakis(3-hydroxytetradecanoyl)-D-glucosaminyl-1,6-beta-D-glucosamine 1,4'-bisphosphate (R04657, EC 2.7.1.130). Catalysed by tetraacyldisaccharide 4'-kinase: SOTOND6_00421.
7) 2,3,2'3'-Tetrakis(3-hydroxytetradecanoyl)-D-glucosaminyl-1,6-beta-D-glucosamine 1,4'-bisphosphate => 3-Deoxy-D-manno-octulosonyl-lipid IV(A). 2,3,2'3'-Tetrakis(3-hydroxytetradecanoyl)-D-glucosaminyl-1,6-beta-D-glucosamine 1,4'-bisphosphate + CMP-3-deoxy-D-manno-octulosonate <=> 3-Deoxy-D-manno-octulosonyl-lipid IV(A) + CMP (R04658, EC 2.4.99.12). Catalysed by 3-deoxy-D-manno-octulosonic-acid transferase: SOTOND6_00215.
8) 3-Deoxy-D-manno-octulosonyl-lipid IV(A) => KDO2-lipid IVA. 3-Deoxy-D-manno-octulosonyl-lipid IV(A) + CMP-3-deoxy-D-manno-octulosonate <=> KDO2-lipid IVA + CMP (R05074, EC 2.4.99.13). Catalysed by 3-deoxy-D-manno-octulosonic-acid transferase: SOTOND6_00215.
9) KDO2-lipid IVA => Lauroyl-KDO2-lipid IV(A). Dodecanoyl-[acyl-carrier protein] + KDO2-lipid IVA <=> Lauroyl-KDO2-lipid IV(A) + Acyl-carrier protein (R05146, EC 2.3.1.241). Catalysed by Kdo2-lipid IVA lauroyltransferase/acyltransferase: SOTOND6_00011.
10) Lauroyl-KDO2-lipid IV(A) => KDO2-lipid A. Reaction R05075. No gene is listed for this step.

Further reactions:
* Octadecanoyl-[acyl-carrier protein] + H. pylori KDO2-lipid IVA <=> Stearoyl-KDO2-lipid IVA + Acyl-carrier protein (R12193, EC 2.3.1.-). Catalysed by Kdo2-lipid IVA lauroyltransferase/acyltransferase: SOTOND6_00011.
* 3-Deoxy-D-manno-octulosonyl-lipid IV(A) + CMP-3-deoxy-D-manno-octulosonate <=> Di[3-deoxy-D-manno-octulosonyl]-lipid IV(A) + CMP (R06285, EC 2.4.99.13). Catalysed by 3-deoxy-D-manno-octulosonic-acid transferase: SOTOND6_00215.

The pathway described above: Lipopolysaccharide biosynthesis - Chlamydia trachomatis D/SotonD6
KEGG pathway ctrt00540
Class: Metabolism > Glycan biosynthesis and metabolism

Lipopolysaccharide (LPS) is the major component of the outer membrane of Gram-negative bacteria consisting of three domains: a hydrophobic anchor called lipid A, a non-repeating core oligosaccharide (OS) and a repetitive glycan polymer called O-antigen or O-polysaccharide (O-PS). The enzymes for the biosynthesis of lipid A are well conserved among Gram-negative bacterial species. The core OS connecting lipid A with O-antigen is divided into inner and outer parts. Five core types, K-12 and R1-R4, are identified in Escherichia coli, with the common inner part composed of Kdo (ketodeoxyoctulosonic acid) and Hep (heptose) residues and the outer part made of various sugar residues. O-antigen is the most variable part used for serotyping of pathogenic Escherichia coli, where about 170 types are known. All three domains are involved in toxicity, pathogenicity, antimicrobial resistance and other activities.
